Arginine and proline metabolism in Limosilactobacillus reuteri
Subsystem of Lactobacillus reuteri strain 601l (Tjmoutinho/Lactobacillus), a genome-scale metabolic model of Limosilactobacillus reuteri. It holds 18 reactions and 13 genes.
The model file names no subsystems; reactions are grouped by the subsystem or pathway that their identifiers have in BiGG, VMH, KEGG or MetaCyc, so a group may be only a fragment of its pathway.

- ATP + L-Glutamate <-> ADP + L-Glutamyl 5-phosphate in the cytosol. ATP:L-glutamate 5-phosphotransferase (EC 2.7.2.11), encoded by 1598_._321_._peg_._1640.
- NADPH + H+ + L-Glutamyl 5-phosphate -> NADP + Phosphate + L-Glutamate5-semialdehyde in the cytosol. L-glutamate-5-semialdehyde:NADP+ 5-oxidoreductase (phosphorylating) (EC 1.2.1.41), encoded by 1598_._321_._peg_._1641.
- L-Glutamate5-semialdehyde -> H2O + H+ + 1-Pyrroline-5-carboxylate in the cytosol. L-glutamate 5-semialdehyde dehydratase (spontaneous), no gene assigned.
- NADP + L-Proline <-> NADPH + 2 H+ + 1-Pyrroline-5-carboxylate in the cytosol. L-Proline:NADP+ 5-oxidoreductase (EC 1.5.1.2), encoded by 1598_._321_._peg_._138 or 1598_._321_._peg_._1642.
- NAD + L-Proline <-> NADH + 2 H+ + 1-Pyrroline-5-carboxylate in the cytosol. L-Proline:NAD+ 5-oxidoreductase (EC 1.5.1.2), encoded by 1598_._321_._peg_._138 or 1598_._321_._peg_._1642.
- L-Glutamate + L-Glutamate5-semialdehyde -> 2-Oxoglutarate + Ornithine in the cytosol. L-Ornithine:2-oxo-acid aminotransferase (EC 2.6.1.13), no gene assigned.
- Ornithine + H+ -> CO2 + Putrescine in the cytosol. L-ornithine carboxy-lyase (putrescine-forming) (EC 4.1.1.17), encoded by 1598_._321_._peg_._1208.
- H2O + N-Acetylornithine <-> Acetate + Ornithine in the cytosol. N2-Acetyl-L-ornithine amidohydrolase (EC 3.5.1.14, 3.5.1.16), encoded by 1598_._321_._peg_._813.
- Ornithine + Carbamoylphosphate -> Phosphate + H+ + Citrulline in the cytosol. Carbamoyl-phosphate:L-ornithine carbamoyltransferase (EC 2.1.3.3), encoded by 1598_._321_._peg_._2134.
- H2O + H+ + Creatinine <-> NH3 + N-Methylhydantoin in the cytosol. Creatinine iminohydrolase (EC 3.5.4.1, 3.5.4.21), encoded by 1598_._321_._peg_._1813.
- NH3 + 2,5-Dioxopentanoate -> H2O + H+ + 1-Pyrroline-4-hydroxy-2-carboxylate in the cytosol. 1-Pyrroline-4-hydroxy-2-carboxylate aminohydrolase (decyclizing) (EC 3.5.4.22), encoded by 1598_._321_._peg_._1811.
- H2O + NADP + gamma-glutamyl-gamma-butyraldehyde -> NADPH + 2 H+ + gamma-Glutamyl-GABA in the cytosol. gamma-glutamyl-gamma aminobutyric acid dehydrogenase (EC 1.2.1.-), encoded by 1598_._321_._peg_._1202.
- H2O + L-Arginine -> NH3 + Citrulline in the cytosol. L-Arginine iminohydrolase (EC 3.5.3.6), encoded by 1598_._321_._peg_._234 or 1598_._321_._peg_._234.
- H2O + 4-Guanidinobutanamide -> NH3 + 4-Guanidinobutanoate in the cytosol. 4-Guanidinobutanamide amidohydrolase (EC 3.5.1.4), encoded by 1598_._321_._peg_._1639.
- H2O + 4-Guanidinobutanoate <-> Urea + GABA in the cytosol. 4-Guanidinobutanoate amidinohydrolase (EC 3.5.3.7), encoded by 1598_._321_._peg_._1991.
- H2O + NAD + 4-Aminobutanal -> NADH + 2 H+ + GABA in the cytosol. 4-aminobutanal:NAD+ 1-oxidoreductase (EC 1.2.1.-, 1.2.1.19, 1.2.1.3), encoded by 1598_._321_._peg_._1202.
- H2O + NAD + gamma-glutamyl-gamma-butyraldehyde -> NADH + 2 H+ + gamma-Glutamyl-GABA in the cytosol. rxn05126 (EC 1.2.1.-), encoded by 1598_._321_._peg_._1202.
- 2 H2O + 2 H+ + N2-Succinyl-L-arginine -> CO2 + 2 NH3 + N2-Succinyl-L-ornithine in the cytosol. N2-succinyl-L-arginine iminohydrolase (decarboxylating) (EC 2.6.1.69, 3.5.3.23), encoded by 1598_._321_._peg_._234.